AAA044N04 (celawson87/reverseEcology): Valine, leucine and isoleucine degradation
Organism: an organism or community that the file does not name
15 reactions and 6 genes.
The model file names no subsystems; reactions are grouped by the subsystem or pathway that their identifiers have in BiGG, VMH, KEGG or MetaCyc, so a group may be only a fragment of its pathway.

1. (S)-3-Hydroxyisobutyryl-CoA hydro-lyase, EC 4.2.1.17
   H2O + Methacrylyl-CoA <=> (S)-3-Hydroxyisobutyryl-CoA  (cytosol)
   Genes: AAA044N04_CDS_390 or AAA044N04_CDS_1373

2. L-Leucine:2-oxoglutarate aminotransferase, EC 2.6.1.42, 2.6.1.6, 2.6.1.67
   2-Oxoglutarate + L-Leucine <=> L-Glutamate + 4MOP  (cytosol)
   Genes: AAA044N04_CDS_1553

3. L-Isoleucine:2-oxoglutarate aminotransferase, EC 2.6.1.42
   2-Oxoglutarate + L-Isoleucine <=> L-Glutamate + 3MOP  (cytosol)
   Genes: AAA044N04_CDS_1553

4. L-Valine:2-oxoglutarate aminotransferase, EC 2.6.1.42, 2.6.1.6
   2-Oxoglutarate + L-Valine <=> L-Glutamate + 3-Methyl-2-oxobutanoate  (cytosol)
   Genes: AAA044N04_CDS_1553

5. rxn07430, EC 1.2.4.4
   TPP + H+ + 3-Methyl-2-oxobutanoate => CO2 + 2-Methyl-1-hydroxypropyl-TPP  (cytosol)
   Genes: AAA044N04_CDS_1849 and AAA044N04_CDS_1849

6. rxn07431, EC 1.2.4.4
   Lipoamide + 2-Methyl-1-hydroxypropyl-TPP <=> TPP + S-(2-Methylpropionyl)-dihydrolipoamide  (cytosol)
   Genes: AAA044N04_CDS_1849 and AAA044N04_CDS_1849

7. rxn07435, EC 1.2.4.4
   Lipoamide + 2-Methyl-1-hydroxybutyl-TPP <=> TPP + S-(2-Methylbutanoyl)-dihydrolipoamide-E  (cytosol)
   Genes: AAA044N04_CDS_1849 and AAA044N04_CDS_1849

8. rxn07434, EC 1.2.4.4
   TPP + H+ + 3MOP => CO2 + 2-Methyl-1-hydroxybutyl-TPP  (cytosol)
   Genes: AAA044N04_CDS_1849 and AAA044N04_CDS_1849

9. rxn07432, EC 1.2.4.4
   TPP + H+ + 4MOP => CO2 + 3-Methyl-1-hydroxybutyl-TPP  (cytosol)
   Genes: AAA044N04_CDS_1849 and AAA044N04_CDS_1849

10. rxn07433, EC 1.2.4.4
   Lipoamide + 3-Methyl-1-hydroxybutyl-TPP <=> TPP + S-(3-Methylbutanoyl)-dihydrolipoamide-E  (cytosol)
   Genes: AAA044N04_CDS_1849 and AAA044N04_CDS_1849

11. 3-methylbutanoyl-CoA:enzyme N6-(dihydrolipoyl)lysine, EC 2.3.1.168
   Dihydrolipoamide + Isovaleryl-CoA <=> CoA + S-(3-Methylbutanoyl)-dihydrolipoamide-E  (cytosol)
   Genes: AAA044N04_CDS_1692

12. (S)-2-methylbutanoyl-CoA:enzyme N6-(dihydrolipoyl)lysine, EC 2.3.1.168
   Dihydrolipoamide + 2-Methylbutyryl-CoA <=> CoA + S-(2-Methylbutanoyl)-dihydrolipoamide-E  (cytosol)
   Genes: AAA044N04_CDS_1692

13. 2-methylpropanoyl-CoA:enzyme N6-(dihydrolipoyl)lysine, EC 2.3.1.168
   Dihydrolipoamide + Isobutyryl-CoA <=> CoA + S-(2-Methylpropionyl)-dihydrolipoamide  (cytosol)
   Genes: AAA044N04_CDS_1692

14. Propanoyl-CoA:acetyl-CoA C-acyltransferase, EC 2.3.1.16, 2.3.1.9
   Acetyl-CoA + Propionyl-CoA <=> CoA + 2-Methylacetoacetyl-CoA  (cytosol)
   Genes: AAA044N04_CDS_1652

15. (2S,3S)-3-Hydroxy-2-methylbutanoyl-CoA hydro-liase, EC 4.2.1.17
   2-methyl-3-hydroxy-butyryl-CoA <=> H2O + Tiglyl-CoA  (cytosol)
   Genes: AAA044N04_CDS_390 or AAA044N04_CDS_1373